# Cardiolipin Biosynthesis CL(14:1(9Z)/15:0/16:1(9Z)/27:1(11Z)) (SMP0009932, PW010790)

Organism: Saccharomyces cerevisiae
Category: Metabolite Pathway / Metabolic

## Summary
The biosynthesis of cardiolipin (CL) begins in the endoplasmic reticulum. Glycerone phosphate interacts with an NADPH resulting in the release of NADP and glycerol 3-phosphate. Glycerol 3-phosphate reacts with glycerol-3-phosphate O-acyltransferase resulting in the release of 1-acyl-sn-glycerol 3-phosphate (lysophosphatidic acid or LysoPA). The resulting compound reacts with an acyl-CoA via lysophosphatidate acyltransferase, resulting in the release of a phosphatidic acid (PA or 1,2-diacyl-sn-glycerol 3-phosphate). Phosphatidic acid is transported to the mitochondrial outer membrane. Once in, it gets transported into the mitochondrial inner membrane. The phosphatidic acid reacts with cytidine triphosphate through a phosphatidate cytidyltransferase resulting in the release of a CDP-diacylglycerol (CDP-DG). The resulting compound reacts with a glycerol 3-phosphate through a CDP-diacylglycerol-glycerol-3-phosphate 3-phosphatidyltransferase resulting in the release of cytidine monophosphate and phosphatidylglycerophosphate (PGP). PGP reacts with phosphatidylglycerophosphatase GEP4 resulting in the release of phosphatidylglycerol (PG). PG reacts with a CDP-DG through a cardiolipin synthase resulting in the release of CL and cytidine monophosphate. Cardiolipin remodelling begins with the removal of an acyl chain to form 1-monolysocardiolipin (1-MLCL) via the lipase Cld1p. This is followed by the enzyme Taz1p transferring an acyl chain from a phospholipid (e.g. phosphatidylcholine) to reform cardiolipin.

## Reactions and transport
1. Hydrogen Ion + Glycerone phosphate + NADPH => NADP + Glycerol 3-phosphate
2. (2E)-Hexadecenoyl-CoA + Glycerol 3-phosphate => Coenzyme A + 1-palmitoylglycerol 3-phosphate; catalyst: Glycerol-3-phosphate O-acyltransferase (GPT2, SCT1)
3. Palmityl-CoA + 1-palmitoylglycerol 3-phosphate => Coenzyme A + PA(14:1(9Z)/15:0); catalyst: oleoyl-CoA: lysophosphatidate acyltransferase (LOA1, ALE1, TGL4, SLC1, TGL5)
4. Transport: PA(14:1(9Z)/15:0) [Endoplasmic Reticulum] => PA(14:1(9Z)/15:0) [Mitochondrial Outer Membrane]; transporter: ERMES COMPLEX (MMM1, MDM12, MDM10, MDM34)
5. Transport: PA(14:1(9Z)/15:0) [Mitochondrial Outer Membrane] => PA(14:1(9Z)/15:0) [Inner Membrane]; transporter: Ups1/Mdm35p heterodimer (UPS1, MDM35)
6. Cytidine triphosphate + Hydrogen Ion + PA(14:1(9Z)/15:0) => CDP-DG(14:1(9Z)/15:0) + Pyrophosphate; catalyst: Phosphatidate cytidylyltransferase (CDS1, TAM41); EC 2.7.7.41
7. CDP-DG(14:1(9Z)/15:0) + Glycerol 3-phosphate => Cytidine monophosphate + PGP(16:0/16:0) + Hydrogen Ion; catalyst: CDP-diacylglycerol--glycerol-3-phosphate 3-phosphatidyltransferase (PGS1); EC 2.7.8.5
8. Water + PGP(16:0/16:0) => PG(16:0/16:0) + Phosphate; catalyst: Phosphatidylglycerophosphatase GEP4, mitochondrial (GEP4); EC 3.1.3.27
9. PG(16:0/16:0) + CDP-DG(16:1(9Z)/27:1(11Z)) => Cytidine monophosphate + Hydrogen Ion + CL(14:1(9Z)/15:0/16:1(9Z)/27:1(11Z)); catalyst: Cardiolipin synthase (CMP-forming) (CRD1); EC 2.7.8.41
10. CL(14:1(9Z)/15:0/16:1(9Z)/27:1(11Z)) => CL(14:1(9Z)/15:0/16:1(9Z)/27:1(11Z)) (the change is not specified)
11. CL(14:1(9Z)/15:0/16:1(9Z)/27:1(11Z)) => 1-MLCL(0:0/14:1(9Z)/15:0/16:1(9Z)); catalyst: lipase Cldp1 (CENPK1137D_3078)
12. 1-MLCL(0:0/14:1(9Z)/15:0/16:1(9Z)) => 2-MLCL(14:1(9Z)/15:0/16:1(9Z)/0:0)
13. 2-MLCL(14:1(9Z)/15:0/16:1(9Z)/0:0) => 2-MLCL(14:1(9Z)/15:0/16:1(9Z)/0:0) (the change is not specified)
14. 2-MLCL(14:1(9Z)/15:0/16:1(9Z)/0:0) => CL(14:1(9Z)/15:0/16:1(9Z)/27:1(11Z)); catalyst: transacylase Taz1p (CENPK1137D_1833)

## Proteins
Glycerol-3-phosphate O-acyltransferase 2 (GPT2, P36148); Glycerol-3-phosphate O-acyltransferase 1 (SCT1, P32784); acyl-CoA:lyso-phospholipid acyltransferase (ALE1, Q08548); Probable 1-acyl-sn-glycerol-3-phosphate acyltransferase (SLC1, P33333); Lipase 4 (TGL4, P36165); Lysophosphatidic acid:oleoyl-CoA acyltransferase 1 (LOA1, Q06508); Lipase 5 (TGL5, Q12043); CDP-diacylglycerol--glycerol-3-phosphate 3-phosphatidyltransferase (PGS1, P25578); Phosphatidate cytidylyltransferase, mitochondrial (TAM41, P53230); Phosphatidylglycerophosphatase GEP4, mitochondrial (GEP4, P38812); Protein UPS1, mitochondrial (UPS1, Q05776); Mitochondrial distribution and morphology protein 34 (MDM34, P53083); Phosphatidate cytidylyltransferase (CDS1, P38221); Mitochondrial distribution and morphology protein 35 (MDM35, O60200); Maintenance of mitochondrial morphology protein 1 (MMM1, P41800); Mitochondrial distribution and morphology protein 10 (MDM10, P18409); Mitochondrial distribution and morphology protein 12 (MDM12, Q92328); Cardiolipin synthase (CMP-forming) (CRD1, Q07560); lipase Cldp1 (CENPK1137D_3078, N1P9W4); transacylase Taz1p (CENPK1137D_1833, N1NWI7)

## Metabolites
(2E)-Hexadecenoyl-CoA; 1-MLCL(0:0/14:1(9Z)/15:0/16:1(9Z)); 1-palmitoylglycerol 3-phosphate; 2-MLCL(14:1(9Z)/15:0/16:1(9Z)/0:0); CDP-DG(14:1(9Z)/15:0); CDP-DG(16:1(9Z)/27:1(11Z)); CL(14:1(9Z)/15:0/16:1(9Z)/27:1(11Z)); Coenzyme A; Cytidine monophosphate; Cytidine triphosphate; Glycerol 3-phosphate; Glycerone phosphate; Hydrogen Ion; NADP; NADPH; PA(14:1(9Z)/15:0); PG(16:0/16:0); PGP(16:0/16:0); Palmityl-CoA; Phosphate; Pyrophosphate; Water

## References
PMID 8196651, PMID 7961476, PMID 15210723, PMID 7476212, PMID 8789261, PMID 9169874, PMID 11544256, PMID 8196765, PMID 24374639, PMID 7608137, PMID 1332308, PMID 8972579, PMID 8203164